urate conversion to allantoin II in an organism or community that the file does not name
Subsystem of bin_169 (David-Lee86/min-com-choc), a genome-scale metabolic model of an organism or community that the file does not name. It holds 3 reactions and 3 genes.

1. FAD-dependent urate hydroxylase
   urate + NADH + H+ + dioxygen -> (S)-5-hydroxyisourate + NAD+ + H2O  (cytosol)
   Genes: bin_169_contig22_26228_27385_-

2. 5-Hydroxyisourate amidohydrolase
   (S)-5-hydroxyisourate + H2O -> (S)-2-oxo-4-hydroxy-4-carboxy-5-ureidoimidazoline + H+  (cytosol)
   Genes: bin_169_contig27_607_942_+

3. rxn04456
   H+ + (S)-2-oxo-4-hydroxy-4-carboxy-5-ureidoimidazoline -> (S)-(+)-allantoin + CO2  (cytosol)
   Genes: bin_169_contig27_116_610_+

Genes: bin_169_contig27_607_942_+, bin_169_contig27_116_610_+, bin_169_contig22_26228_27385_-